One subsystem of Path2Models BMID000000142623, a genome-scale metabolic model of Staphylococcus aureus subsp. aureus T0131: 6 reactions and 10 genes.
The model assigns no subsystems; reactions are grouped by the KEGG pathway of their KEGG reaction, so a group may be only a fragment of its pathway. Arrows are two-way because the pipeline did not curate directions.

reaction | equation | compartment | EC | gene rule | PMID
R03898 | H2O + citraconate(2-) <=> D-erythro-3-methylmalate(2-) | intracellular | 4.2.1.35 | SAT0131_02212 or SAT0131_02213 | -
(2R,3S)-3-methylmalate:NAD+ oxidoreductase | NADH(2-) + CO(2) + 2-oxobutanoate <=> D-erythro-3-methylmalate(2-) + NAD(+) | intracellular | 1.1.1.85, 1.1.1.n5 | SAT0131_02211 | -
(R)-2-Methylmalate hydro-lyase | H2O + citraconate(2-) <=> D-citramalate(2-) | intracellular | 4.2.1.35 | SAT0131_02212 or SAT0131_02213 | -
pyruvate:pyruvate acetaldehydetransferase (decarboxylating) | H(+) + 2 pyruvate <=> CO(2) + 2-acetyllactate | intracellular | 2.2.1.6, 4.1.3.18 | SAT0131_02207 or SAT0131_02208 or SAT0131_02383 | -
2-Acetolactate carboxy-lyase | H(+) + 2-acetyllactate <=> CO(2) + (R)-acetoin | intracellular | 4.1.1.5 | SAT0131_02382 or SAT0131_02833 | -
Itaconate:CoA ligase (ADP-forming) | CoA + itaconate(2-) + ATP <=> itaconyl-CoA(5-) + ADP + phosphate | intracellular | 6.2.1.5 | SAT0131_01295 or SAT0131_01296 | -

Genes: SAT0131_02212, SAT0131_02213, SAT0131_02211, SAT0131_02207, SAT0131_02208, SAT0131_02383, SAT0131_02382, SAT0131_02833, SAT0131_01295, SAT0131_01296

Subsystem: C5-Branched dibasic acid metabolism